Nitrogen metabolism in Tropheryma whipplei (strain Twist)
Subsystem of Path2Models BMID000000140328, a genome-scale metabolic model of Tropheryma whipplei (strain Twist). It holds 1 reaction and 1 gene.
The model assigns no subsystems; reactions are grouped by the KEGG pathway of their KEGG reaction, so a group may be only a fragment of its pathway. Arrows are two-way because the pipeline did not curate directions.

reaction | equation | compartment | EC | gene rule | PMID
MNXR32767_i: L-Glutamate:ammonia ligase (ADP-forming) | H(+) + L-glutamine zwitterion + ADP + phosphate <-> NH4(+) + ATP + L-glutamate | intracellular | 6.3.1.2 | TWT261 | -